One subsystem of 160422_test (tlawrence3/Tasmanian-Devil), a genome-scale metabolic model of Saccharomyces cerevisiae S288C: 4 reactions and 2 genes.
The model file names no subsystems; reactions are grouped by the subsystem or pathway that their identifiers have in BiGG, VMH, KEGG or MetaCyc, so a group may be only a fragment of its pathway.

reaction | equation | compartment | EC | gene rule | PMID
5 Aminolevulinate mitochondrial transport | 5 Amino 4 oxopentanoate [cytosol] <-> 5 Amino 4 oxopentanoate [mitochondrion] | several | - | - | -
Protoporphyrinogen IX mitochondrial transport | Protoporphyrinogen_IX [cytosol] <-> Protoporphyrinogen_IX [mitochondrion] | several | - | - | -
Protoporphyrinogen oxidase  mitochondrial | 3 O2 + 2 Protoporphyrinogen_IX -> 6 H2O + 2 Protoporphyrin | mitochondrion | 1.3.3.4 | HEM14 [YER014W] | -
Ferrochelatase  mitochondrial | Fe2 + Protoporphyrin -> 2 H + Protoheme | mitochondrion | 4.99.1.1 | HEM15 [YOR176W] | -

Genes: HEM15, HEM14

Subsystem: Heme Biosynthesis